Galactose metabolism in Bacillus cereus BAG1X1 2
Subsystem of AGORA2 Bacillus cereus BAG1X1 2, a genome-scale metabolic model of Bacillus cereus BAG1X1 2, version 2.01. It holds 7 reactions and 23 genes.

- 2-Dehydro-3-deoxy-D-galactonate 6-phosphate <=> Glyceraldehyde 3-phosphate + Pyruvate in the cytosol. 2-dehydro-3-deoxy-6-phosphogalactonate aldolase (EC 4.1.2.21), encoded by WP_000358069.1 or ICE_RS23755 or WP_000532264.1.
- D-galactopyranose 1-phosphate + proton + UTP <=> Diphosphate + UDP-D-galactose(2-) in the cytosol. Galactose-1-Phosphate Uridylyltransferase (EC 2.7.7.10, 2.7.7.64), encoded by ICE_RS25130.
- UDPglucose <=> UDP-D-galactose(2-) in the cytosol. UDPglucose 4-Epimerase (EC 5.1.3.2), encoded by WP_000487723.1 or ICE_RS23180 or ICE_RS26835 or WP_000723124.1 or ICE_RS24810 or WP_001230828.1 or ICE_RS22265 or WP_000279911.1 or ICE_RS22280 or WP_000996538.1 or ICE_RS12905.
- D-Glucose 1-phosphate + proton + UTP <=> Diphosphate + UDPglucose in the cytosol. UTP-Glucose-1-Phosphate Uridylyltransferase (EC 2.7.7.9), encoded by WP_000757815.1 or ICE_RS22325 or ICE_RS20645 or WP_000757810.1.
- 3-Ketolactose + Water <=> 3-Keto-beta-D-galactose + beta D-glucose in the cytosol. 3-Ketolactose galactohydrolase, encoded by ICE_RS24815 or ICE_RS07820 or ICE_RS24790.
- Water + Lactose => D-Galactose + D-glucose in the cytosol. b-galactosidase (EC 3.2.1.23), encoded by (ICE_RS24815 or ICE_RS24790 or ICE_RS07820) or (ICE_RS24790 or ICE_RS07820 or ICE_RS24815).
- 1,4-Lactone + Water <=> 4-Hydroxyacid + proton in the cytosol. 1,4-Lactone hydroxyacylhydrolase, encoded by WP_001254068.1.